One subsystem of IFFL_catalytic_stage2 (tkn-tub/bioelectrodynamics), a genome-scale metabolic model of an organism or community that the file does not name: 55 reactions.
The model file names no subsystems; reactions are grouped by the subsystem or pathway that their identifiers have in BiGG, VMH, KEGG or MetaCyc, so a group may be only a fragment of its pathway.

- AMP + ATP ⇌ 2 ADP in the cytosol. Adenylate Kinase (EC 2.7.4.3), no gene assigned.
- ATP → 3,5-Cyclic Adenosine Monophosphate + Diphosphate in the cytosol. Adenylate Cyclase (EC 4.6.1.1), no gene assigned.
- 3,5-Cyclic Adenosine Monophosphate + H2O → AMP + H+ in the cytosol. 3', 5'-Cyclic-Nucleotide Phosphodiesterase (EC 3.1.4.17), no gene assigned.
- Adenosine-5'-Diphosphate-Ribose + H2O → AMP + 2 H+ + Alpha-D-Ribose 5-Phosphate in the cytosol. ADPribose Diphosphatase (EC 3.6.1.13), no gene assigned.
- ATP + Cytidine 5'-Monophosphate ⇌ ADP + Cytidine-5'-DIphosphate in the cytosol. Cytidylate Kinase (CMP) (EC 2.7.4.14, 2.7.4.25), no gene assigned.
- ATP + Cytidine-5'-DIphosphate ⇌ ADP + Cytidine-5'-Triphosphate in the cytosol. Nucleoside-Diphosphate Kinase (ATP:CDP) (EC 3.6.1.6), no gene assigned.
- Cytidine-5'-DIphosphate + Reduced Thioredoxin → Deoxycytidine-5'-Diphosphate + H2O + Oxidized Thioredoxin in the cytosol. Ribonucleoside-Diphosphate Reductase (CDP) (EC 1.7.14.1), no gene assigned.
- ATP + Deoxycytidylic Acid ⇌ ADP + Deoxycytidine-5'-Diphosphate in the cytosol. Cytidylate Kinase (dCMP) (EC 2.7.4.14), no gene assigned.
- ATP + Deoxycytidine-5'-Diphosphate ⇌ ADP + Deoxycytidine-5'-Triphosphate in the cytosol. Nucleoside-Diphosphate Kinase (ATP:dCDP) (EC 2.7.4.6), no gene assigned.
- ATP + Dgmp ⇌ ADP + Deoxyguanosine-5'-Diphosphate in the cytosol. Deoxyguanylate Kinase (dGMP:ATP) (EC 1.14.99.25), no gene assigned.
- ATP + Deoxyguanosine-5'-Diphosphate ⇌ ADP + Deoxyguanosine-5'-Triphosphate in the cytosol. Nucleoside-Diphosphate Kinase (ATP:dGDP) (EC 2.7.4.6), no gene assigned.
- H2O + Xanthylic Acid → Orthophosphate + Xanthosine in the cytosol. 5'-Nucleotidase (XMP) (EC 3.1.3.5), no gene assigned.
- Orthophosphate + Xanthosine ⇌ Alpha-D-Ribose 1-Phosphate + Xanthine in the cytosol. Purine-Nucleoside Phosphorylase (Xanthosine) (EC 3.4.2.1), no gene assigned.
- Adenosine + Orthophosphate ⇌ Adenine + Alpha-D-Ribose 1-Phosphate in the cytosol. Purine-Nucleoside Phosphorylase (Adenosine) (EC 3.4.2.1), no gene assigned.
- Adenine + 5-Phospho-Alpha-D-Ribose 1-Diphosphate → AMP + Diphosphate in the cytosol. Adenine Phosphoribosyltransferase (EC 2.4.2.7), no gene assigned.
- 2-Deoxyadenosine + Orthophosphate ⇌ 2-Deoxy-D-Ribose 1-Phosphate + Adenine in the cytosol. Purine-Nucleoside Phosphorylase (Deoxyadenosine) (EC 3.4.2.1), no gene assigned.
- Deoxyuridine + Orthophosphate ⇌ 2-Deoxy-D-Ribose 1-Phosphate + Uracil in the cytosol. Deoxyuridine Phosphorylase (EC 2.4.2.1, 2.4.2.2, 2.4.2.3), no gene assigned.
- Deoxyguanosine + Orthophosphate ⇌ 2-Deoxy-D-Ribose 1-Phosphate + Guanine in the cytosol. Purine-Nucleoside Phosphorylase (Deoxyguanosine) (EC 3.4.2.1), no gene assigned.
- Deoxyinosine + Orthophosphate ⇌ 2-Deoxy-D-Ribose 1-Phosphate + Hypoxanthine in the cytosol. Purine-Nucleoside Phosphorylase (Deoxyinosine) (EC 3.4.2.1), no gene assigned.
- Orthophosphate + Thymidine ⇌ 2-Deoxy-D-Ribose 1-Phosphate + Thymine in the cytosol. Thymidine Phosphorylase (EC 2.4.2.4), no gene assigned.
- Hypoxanthine + 5-Phospho-Alpha-D-Ribose 1-Diphosphate → Inosine-5'-Monophosphate + Diphosphate in the cytosol. Hypoxanthine Phosphoribosyltransferase (Hypoxanthine) (EC 2.4.2.8), no gene assigned.
- H2O + Inosine-5'-Monophosphate → Inosine + Orthophosphate in the cytosol. 5'-Nucleotidase (IMP) (EC 3.1.3.5), no gene assigned.
- Inosine + Orthophosphate ⇌ Hypoxanthine + Alpha-D-Ribose 1-Phosphate in the cytosol. Purine-Nucleoside Phosphorylase (Inosine) (EC 3.4.2.1), no gene assigned.
- Guanosine + Orthophosphate ⇌ Guanine + Alpha-D-Ribose 1-Phosphate in the cytosol. Purine-Nucleoside Phosphorylase (Guanosine) (EC 3.4.2.1), no gene assigned.
- Guanine + 5-Phospho-Alpha-D-Ribose 1-Diphosphate → Guanosine-5'-Monophosphate + Diphosphate in the cytosol. Guanine Phosphoribosyltransferase (EC 2.4.2.8), no gene assigned.
- ATP + Guanosine-5'-Monophosphate ⇌ ADP + GDP in the cytosol. Guanylate Kinase (GMP:ATP) (EC 2.7.4.8), no gene assigned.
- AMP + GTP ⇌ ADP + GDP in the cytosol. Adentylate Kinase (GTP) (EC 2.7.4.3), no gene assigned.
- ATP + GDP ⇌ ADP + GTP in the cytosol. Nucleoside-Diphosphate Kinase (ATP:GDP) (EC 3.4.13.3), no gene assigned.
- GDP + Reduced Thioredoxin → Deoxyguanosine-5'-Diphosphate + H2O + Oxidized Thioredoxin in the cytosol. Ribonucleoside-Diphosphate Reductase (GDP) (EC 1.7.14.1), no gene assigned.
- Guanosine-5'-Monophosphate + H2O → Guanosine + Orthophosphate in the cytosol. 5'-Nucleotidase (GMP) (EC 3.1.3.5), no gene assigned.
- Orthophosphate + Uridine ⇌ Alpha-D-Ribose 1-Phosphate + Uracil in the cytosol. Pyrimidine-Nucleoside Phosphorylase (Uracil) (EC 2.4.2.2), no gene assigned.
- ATP + Inosine → ADP + H+ + Inosine-5'-Monophosphate in the cytosol. Insosine Kinase (EC 2.7.1.73), no gene assigned.
- Deoxyadenosine Monophosphate + H2O → 2-Deoxyadenosine + Orthophosphate in the cytosol. 5'-Nucleotidase (dAMP) (EC 3.1.3.5), no gene assigned.
- 2-Deoxyadenosine + H2O + H+ → Deoxyinosine + Ammonium in the cytosol. Deoxyadenosine Deaminase (EC 3.5.4.4), no gene assigned.
- AMP + H2O → Adenosine + Orthophosphate in the cytosol. 5'-Nucleotidase (AMP) (EC 3.1.3.5), no gene assigned.
- Adenosine + ATP → ADP + AMP + H+ in the cytosol. Adenosine Kinase (EC 4.6.1.1), no gene assigned.
- Adenosine + H2O + H+ → Inosine + Ammonium in the cytosol. Adenosine Deaminase (EC 3.5.4.4), no gene assigned.
- Dgmp + H2O → Deoxyguanosine + Orthophosphate in the cytosol. 5'-Nucleotidase (dGMP) (EC 3.1.3.5), no gene assigned.
- Deoxyinosine-5'-Triphosphate + H2O → 2-Deoxyinosine 5-Phosphate + H+ + Diphosphate in the cytosol. Nucleoside Triphosphate Pyrophosphorylase (dITP) (EC 3.6.1.19), no gene assigned.
- 2-Deoxyinosine 5-Phosphate + H2O → Deoxyinosine + Orthophosphate in the cytosol. 5'-Nucleotidase (DIMP) (EC 3.1.3.5), no gene assigned.
- H2O + Iinosine-5'-Triphosphate → H+ + Inosine-5'-Monophosphate + Diphosphate in the cytosol. Nucleoside Triphosphate Pyrophosphorylase (ITP) (EC 3.6.1.19), no gene assigned.
- ADP + Reduced Thioredoxin → Deoxyadenosine Diphosphate + H2O + Oxidized Thioredoxin in the cytosol. Ribonucleoside-Diphosphate Reductase (ADP) (EC 1.7.14.1), no gene assigned.
- ATP + Deoxyadenosine Diphosphate ⇌ ADP + Deoxyadenosine Triphosphate in the cytosol. Nucleoside-Diphosphate Kinase (ATP:dADP) (EC 2.7.4.6), no gene assigned.
- Deoxyuridine-5'-Monophosphate + 5,10-Methylenetetrahydrofolate → 7,8-Dihydrofolate + Deoxythymidine-5'-Phosphate in the cytosol. Thymidylate Synthase (EC 2.1.1.45), no gene assigned.
- ATP + Deoxythymidine-5'-Phosphate → ADP + Deoxythymidine-5'-Diphosphate in the cytosol. DTMP Kinase (EC 1.4.3.3), no gene assigned.
- ATP + Deoxythymidine-5'-Diphosphate ⇌ ADP + Deoxythymidine-5'-Triphosphate in the cytosol. Nucleoside-Diphosphate Kinase (ATP:dTDP) (EC 3.6.1.6), no gene assigned.
- Deoxythymidine-5'-Phosphate + H2O → Orthophosphate + Thymidine in the cytosol. 5'-Nucleotidase (dTMP) (EC 3.1.3.5), no gene assigned.
- Deoxyuridine-5'-Monophosphate + H2O → Deoxyuridine + Orthophosphate in the cytosol. 5'-Nucleotidase (dUMP) (EC 3.1.3.5), no gene assigned.
- Deoxycytidylic Acid + H2O → Deoxycytidine + Orthophosphate in the cytosol. 5'-Nucleotidase (dCMP) (EC 3.1.3.5), no gene assigned.
- Cytidine 5'-Monophosphate + H2O → Cytidine + Orthophosphate in the cytosol. 5'-Nucleotidase (CMP) (EC 3.1.3.5), no gene assigned.
- ATP + Uridine → ADP + H+ + Uridine-5'-Monophosphate in the cytosol. Uridine Kinase (ATP:Uridine) (EC 2.7.1.48), no gene assigned.
- ATP + Uridine-5'-Monophosphate ⇌ ADP + Uridine Diphosphate in the cytosol. UMP Kinase (EC 2.7.4.14, 2.7.4.22, 2.7.4.4), no gene assigned.
- ATP + Uridine Diphosphate ⇌ ADP + Uridine-5'-TrIphosphate in the cytosol. Nucleoside-Diphosphate Kinase (ATP:UDP) (EC 3.6.1.6), no gene assigned.
- Reduced Thioredoxin + Uridine Diphosphate → Deoxyuridine-5'-Diphosphate + H2O + Oxidized Thioredoxin in the cytosol. Ribonucleoside-Diphosphate Reductase (UDP) (EC 1.7.14.1), no gene assigned.
- ATP + Deoxyuridine-5'-Diphosphate ⇌ ADP + Deoxyuridine-5'-Triphosphate in the cytosol. Nucleoside-Diphosphate Kinase (ATP:dUDP) (EC 2.7.4.6), no gene assigned.

Subsystem: Nucleotide Salvage Pathway